Path2Models BMID000000140384: Ether lipid metabolism
Organism: Mycobacterium africanum (strain GM041182)
3 reactions and 6 genes.
The model assigns no subsystems; reactions are grouped by the KEGG pathway of their KEGG reaction, so a group may be only a fragment of its pathway. Arrows are two-way because the pipeline did not curate directions.

1. 1-Acyl-glycerone-3-phosphate:long-chain-alcohol O-3-phospho-2-oxopropanyltransferase (MNXR59623_i), EC 2.5.1.26
   1-acylglycerone 3-phosphate + fatty alcohol <=> Long-chain acid anion + O-alkylglycerone phosphate  (intracellular)
   Genes: MAF_22620 or MAF_31140
   KEGG R04311

2. Plasmenylethanolamine ethanolamine phosphohydrolase (MNXR17265_i), EC 3.1.4.3
   H(+) + phosphoethanolamine + 1-O-(alk-1-enyl)-2-O-acylglycerol <=> 1-(alk-1-enyl)-2-acyl-sn-glycero-3-phosphoethanolamine + H2O  (intracellular)
   Genes: MAF_17740 or MAF_23620 or MAF_23630 or MAF_23640
   KEGG R07381

3. R07384 (MNXR17268_i), EC 2.7.8.1
   H(+) + 1-(alk-1-enyl)-2-acyl-sn-glycero-3-phosphoethanolamine + CMP <=> 1-O-(alk-1-enyl)-2-O-acylglycerol + CDP-ethanolamine(1-)  (intracellular)
   Genes: MAF_17740 or MAF_23620 or MAF_23630 or MAF_23640
   KEGG R07384